One subsystem of Streptococcus_SEED_model (SizheQiu/MetaStLbCom), a genome-scale metabolic model of an organism or community that the file does not name: 3 reactions and 1 gene.
The model file names no subsystems; reactions are grouped by the subsystem or pathway that their identifiers have in BiGG, VMH, KEGG or MetaCyc, so a group may be only a fragment of its pathway.

1. rxn07875, EC 1.2.1.-, 1.2.1.86
   H2O + NAD + Geranial ⇌ NADH + 2 H+ + Geranic acid  (cytosol_0)
   Genes: s1_NODE_17_length_39562_cov_878.480866_35

2. rxn07876, EC 1.2.1.-
   H2O + NAD + (R)-(+)-Citronellal ⇌ NADH + 2 H+ + Citronellate  (cytosol_0)
   Genes: s1_NODE_17_length_39562_cov_878.480866_35

3. rxn07885, EC 1.2.1.-
   H2O + NAD + (S)-(-)-Citronellal ⇌ NADH + 2 H+ + Citronellate  (cytosol_0)
   Genes: s1_NODE_17_length_39562_cov_878.480866_35

Subsystem: Geraniol degradation